Cardiolipin Biosynthesis CL(i-13:0/i-20:0/i-20:0/i-17:0) (SMP0059776, PW060720)

Organism: Homo sapiens
Category: Disease

Summary
Cardiolipin (CL) is an important component of the inner mitochondrial membrane where it constitutes about 20% of the total lipid composition. It is essential for the optimal function of numerous enzymes that are involved in mitochondrial energy metabolism. (Wikipedia) Cardiolipin biosynthesis occurs mainly in the mitochondria, but there also exists an alternative synthesis route for CDP-diacylglycerol that takes place in the endoplasmic reticulum. This second route may supplement this pathway. All membrane-localized enzymes are coloured dark green in the image. First, dihydroxyacetone phosphate (or glycerone phosphate) from glycolysis is used by the cytosolic enzyme glycerol-3-phosphate dehydrogenase [NAD(+)] to synthesize sn-glycerol 3-phosphate. Second, the mitochondrial outer membrane enzyme glycerol-3-phosphate acyltransferase esterifies an acyl-group to the sn-1 position of sn-glycerol 3-phosphate to form 1-acyl-sn-glycerol 3-phosphate (lysophosphatidic acid or LPA). Third, the enzyme 1-acyl-sn-glycerol-3-phosphate acyltransferase converts LPA into phosphatidic acid (PA or 1,2-diacyl-sn-glycerol 3-phosphate) by esterifying an acyl-group to the sn-2 position of the glycerol backbone. PA is then transferred to the inner mitochondrial membrane to continue cardiolipin synthesis. Fourth, magnesium-dependent phosphatidate cytidylyltransferase catalyzes the conversion of PA into CDP-diacylglycerol. Fifth, CDP-diacylglycerol--glycerol-3-phosphate 3-phosphatidyltransferase synthesizes phosphatidylglycerophosphate (PGP). Sixth, phosphatidylglycerophosphatase and protein-tyrosine phosphatase dephosphorylates PGP to form phosphatidylglycerol (PG). Last, cardiolipin synthase catalyzes the synthesis of cardiolipin by transferring a phosphatidyl group from a second CDP-diacylglycerol to PG. It requires a divalent metal cation cofactor. Newly synthesized cardiolipins undergo remodeling, a process carried out by the enzyme tafazzin. A mutated tafazzin gene disrupts this post-synthetic remodeling and causes Barth syndrome (BTHS), an X-linked human disease (PMID: 16973164). BTHS patients seem to lack acyl specificity and consequently, many potential cardiolipin species can exist (PMID: 16226238).

Reactions and transport
1. NADH + Dihydroxyacetone phosphate + Hydrogen Ion => NAD + Glycerol 3-phosphate; catalysed by Glycerol-3-phosphate dehydrogenase [NAD(+)], cytoplasmic (GPD1)
2. Isotridecanoyl-CoA + Glycerol 3-phosphate => Coenzyme A + LPA(i-13:0/0:0); catalysed by Glycerol-3-phosphate acyltransferase 1, mitochondrial (GPAM)
3. LPA(i-13:0/0:0) + Isoeicosanoyl-CoA => Coenzyme A + PA(i-13:0/i-20:0); catalysed by 1-acyl-sn-glycerol-3-phosphate acyltransferase epsilon (AGPAT5)
4. Cytidine triphosphate + PA(i-13:0/i-20:0) => CDP-DG(i-13:0/i-20:0) + Pyrophosphate; catalysed by Phosphatidate cytidylyltransferase 2 (CDS2); EC 2.7.7.41
5. CDP-DG(i-13:0/i-20:0) + Glycerol 3-phosphate => Cytidine monophosphate + PGP(i-13:0/i-20:0); catalysed by CDP-diacylglycerol--glycerol-3-phosphate 3-phosphatidyltransferase, mitochondrial (PGS1); EC 2.7.8.5
6. Water + PGP(i-13:0/i-20:0) => PG(i-13:0/i-20:0) + Phosphate; catalysed by Phosphatidylglycerophosphatase and protein-tyrosine phosphatase 1 (PTPMT1)
7. PG(i-13:0/i-20:0) + CDP-DG(i-20:0/i-17:0) => Cytidine monophosphate + CL(i-13:0/i-20:0/i-20:0/i-17:0); catalysed by Cardiolipin synthase (CRLS1)

Linked pathways
Glycolysis via Dihydroxyacetone phosphate

Proteins
Phosphatidate cytidylyltransferase 2 (CDS2, O95674); Cardiolipin synthase (CRLS1, Q9UJA2); CDP-diacylglycerol--glycerol-3-phosphate 3-phosphatidyltransferase, mitochondrial (PGS1, Q32NB8); Glycerol-3-phosphate acyltransferase 1, mitochondrial (GPAM, Q9HCL2); Glycerol-3-phosphate dehydrogenase [NAD(+)], cytoplasmic (GPD1, P21695); Phosphatidylglycerophosphatase and protein-tyrosine phosphatase 1 (PTPMT1, Q8WUK0); 1-acyl-sn-glycerol-3-phosphate acyltransferase epsilon (AGPAT5, Q9NUQ2)

Metabolites
CDP-DG(i-13:0/i-20:0); CDP-DG(i-20:0/i-17:0); CL(i-13:0/i-20:0/i-20:0/i-17:0); Coenzyme A; Cytidine monophosphate; Cytidine triphosphate; Dihydroxyacetone phosphate; Glycerol 3-phosphate; Hydrogen Ion; Isoeicosanoyl-CoA; Isotridecanoyl-CoA; LPA(i-13:0/0:0); NAD; NADH; PA(i-13:0/i-20:0); PG(i-13:0/i-20:0); PGP(i-13:0/i-20:0); Phosphate; Pyrophosphate; Water

References
PMID 16678169, PMID 21173190, PMID 22409430, PMID 18238778, PMID 16460752, PMID 24549054, PMID 7772607, PMID 14702039, PMID 17974005